Steroid biosynthesis in Borrelia turicatae
Subsystem of 142.3 (emmamglass/PATHGENN), a genome-scale metabolic model of Borrelia turicatae. It holds 4 reactions and 1 gene.
The model file names no subsystems; reactions are grouped by the subsystem or pathway that their identifiers have in BiGG, VMH, KEGG or MetaCyc, so a group may be only a fragment of its pathway.
Gene identifiers with a prefix, such as hhy:Halhy_6584, appear to be sequence matches in KEGG and can belong to other species.

- Episterol + NADP ⇌ 5-Dehydroepisterol + NADPH + H+ in the cytosol. 5alpha-cholest-7-en-3beta-ol, NAD(P)H:oxygen 5-oxidoreductase (EC 1.14.21.6), encoded by hhy:Halhy_6584.
- Episterol ⇌ 2 H+ + 5-Dehydroepisterol in the cytosol. R07491 (EC 1.14.21.6, 1.3.3.-), encoded by hhy:Halhy_6584.
- delta7-Avenasterol ⇌ 5-Dehydroavenasterol + 2 H+ in the cytosol. rxn07317 (EC 1.14.21.6), encoded by hhy:Halhy_6584.
- Lathosterol + NADPH + O2 + H+ → Provitamin D3 + 2 H2O + NADP in the cytosol. Delta7-Sterol-C5(6)-Desaturase (EC 1.14.21.6), encoded by hhy:Halhy_6584.